One subsystem of EMBL GEMs Bradyrhizobium diazoefficiens USDA 110, a genome-scale metabolic model of Bradyrhizobium diazoefficiens USDA 110: 3 reactions and 6 genes.
The model file names no subsystems; reactions are grouped by the subsystem or pathway that their identifiers have in BiGG, VMH, KEGG or MetaCyc, so a group may be only a fragment of its pathway.

1. Glycolate oxidase, EC 1.1.3.15
   Glycolate + O2 → Glyoxylate + Hydrogen peroxide  (cytosol)
   Genes: NP_774180.1 and NP_774181.1 and NP_774183.1

2. Glyoxylate oxidase
   Glyoxylate + H2O + NAD+ → 2 H+ + NADH + Oxalate  (cytosol)
   Genes: NP_771424.1 or NP_774247.1

3. Glycine oxidase, EC 1.4.3.19, 1.4.3.3
   Glycine + H2O + O2 → Glyoxylate + Hydrogen peroxide + Ammonium  (cytosol)
   Genes: NP_773833.1

Genes: NP_771424.1, NP_774247.1, NP_774180.1, NP_774181.1, NP_774183.1, NP_773833.1

Subsystem: Glyoxylate and dicarboxylate metabolism